One subsystem of Model Exported from COBRA Toolbox (emilpaulitz/PCM), a genome-scale metabolic model of Arabidopsis thaliana: 6 reactions and 24 genes.

- H2O, water + Fructose 1,6-bisphosphate → Orthophosphate + 2 H+, proton + D-Fructose 6-phosphate in the chloroplast. D-Fructose-1,6-bisphosphate 1-phosphohydrolase (EC 3.1.3.11), encoded by LOC112272655 or LOC112285065. Rhea 11064, 11065; KEGG R00762; MetaNetX MNXR147046.
- Fructose 1,6-bisphosphate ⇌ 4 H+, proton + Dihydroxyacetone phosphate + Glyceraldehyde 3-phosphate in the chloroplast. D-fructose-1,6-bisphosphate D-glyceraldehyde-3-phosphate-lyase (glycerone-phosphate-forming) (EC 4.1.2.13), encoded by LOC112274252 or LOC112279073 or LOC112283970 or LOC112283980 or lcl_NC_037254.1_prot_XP_024368943.1_1429 or lcl_NC_037270.1_prot_XP_024402545.1_1166 or lcl_NC_037273.1_prot_XP_024359341.1_620. Rhea 14729, 14730; KEGG R01068; MetaNetX MNXR153519.
- alpha-D-Glucose 6-phosphate ⇌ D-Fructose 6-phosphate in the chloroplast. alpha-D-Glucose 6-phosphate ketol-isomerase (EC 5.3.1.9), encoded by LOC112278436 or LOC112293715. Rhea 11816, 11817; KEGG R02740; MetaNetX MNXR197739.
- UDP-Glucose + D-Fructose 6-phosphate → Uridine diphosphate + H+, proton + Sucrose 6'-phosphate in the chloroplast. UDP-glucose:D-fructose-6-phosphate 2-alpha-D-glucosyltransferase (EC 2.4.1.14), encoded by Potri.018G124700 or Potri.018G025100 or Potri.006G064300 or Potri.017G057800 or Potri.013G095500 or Potri.001G317600. Rhea 22172, 22173; KEGG R00766; MetaNetX MNXR152236. Evidence and GPR from Uniprot or BRENDA
- H2O, water + Sucrose 6'-phosphate → Orthophosphate + 2 H+, proton + Sucrose in the chloroplast. sucrose-6F-phosphate phosphohydrolase (EC 3.1.3.24), encoded by Potri.006G199800 or Potri.008G013300 or Potri.016G066100. Rhea 19289, 19290; KEGG R00805; MetaNetX MNXR146446. Evidence and GPR from Uniprot or BRENDA
- Adenosine 5-triphosphate + 3-Phosphoglycerate ⇌ Adenosine 5-diphosphate + 3-Phospho-D-glyceroyl phosphate in the chloroplast. ATP:3-phospho-D-glycerate 1-phosphotransferase (EC 2.7.2.3), encoded by LOC112281452 or LOC112289575 or LOC112290663 or LOC112290688. Rhea 14801, 14802; KEGG R01512; MetaNetX MNXR191159.

Genes: LOC112272655, LOC112285065, LOC112274252, LOC112279073, LOC112283970, LOC112283980, lcl_NC_037254.1_prot_XP_024368943.1_1429, lcl_NC_037270.1_prot_XP_024402545.1_1166, lcl_NC_037273.1_prot_XP_024359341.1_620, LOC112281452, LOC112289575, LOC112290663, LOC112290688, LOC112278436, LOC112293715, Potri.006G199800, Potri.008G013300, Potri.016G066100, Potri.018G124700, Potri.018G025100, Potri.006G064300, Potri.017G057800, Potri.013G095500, Potri.001G317600

Subsystem: MetaCyc:sucrose biosynthesis I (from photosynthesis)